One subsystem of AGORA2 Escherichia coli FDA507, a genome-scale metabolic model of Escherichia coli FDA507, version 2.01: 37 reactions and 40 genes.

- 2-Aryl-2-methylmalonate + proton <-> 2-Arylpropionate + Carbon dioxide in the cytosol. 2-Aryl-2-methylmalonate carboxy-lyase, encoded by WP_001283490.1 or BD37_RS09995.
- Aldophosphamide + proton + Nicotinamide adenine dinucleotide - reduced <-> Alcophosphamide + Nicotinamide adenine dinucleotide in the cytosol. alcophosphamide:NAD+ oxidoreductase, encoded by BD37_RS16730 or BD37_RS15280 or BD37_RS00660 or BD37_RS23075 or BD37_RS04170.
- Water + Nicotinamide adenine dinucleotide + o-Formylbenzoic acid <-> 2 proton + Nicotinamide adenine dinucleotide - reduced + Phthalate in the cytosol. 2-carboxybenzaldehyde dehydrogenase, encoded by BD37_RS05120 or WP_000799956.1.
- Cyclohexylamine + Water + O2 -> Cyclohexanone + Hydrogen peroxide + Ammonium in the cytosol. Cyclohexylamine:oxygen oxidoreductase (deaminating), encoded by WP_001094279.1 or BD37_RS09060.
- (1-Hydroxycyclohexan-1-yl)acetyl-CoA <-> Acetyl-CoA + Cyclohexanone + proton in the cytosol. (1-Hydroxycyclohexan-1-yl)acetyl-CoA cyclohexanone-lyase, encoded by BD37_RS22940 or WP_001013510.1.
- 6-Oxohexanoate + proton <-> Cyclohexan-1,2-dione + Water in the cytosol. cyclohexane-1,2-dione acylhydrolase (decyclizing), encoded by BD37_RS11300.
- cis-2-Chlorodienelactone <-> trans-2-Chlorodienelactone in the cytosol. cis-2-Chloro-4-carboxymethylenebut-2-en-1,4-olide cis-trans-isomerase, encoded by WP_001303591.1 or BD37_RS11305.
- cis-3-Chloro-2-propene-1-ol + Nicotinamide adenine dinucleotide <-> cis-3-Chloroallyl aldehyde + proton + Nicotinamide adenine dinucleotide - reduced in the cytosol. cis-3-Chloro-2-propene-1-ol:NAD+ oxidoreductase, encoded by BD37_RS23075 or BD37_RS04170 or BD37_RS15280 or BD37_RS16730 or BD37_RS00660.
- Cephalosporin C + Water <-> Acetate + Deacetylcephalosporin C + proton in the cytosol. Cephalosporin-C acetylhdrolase, encoded by WP_072140340.1.
- Dichloromethane + Water <-> 2 Hydrochloric Acid + formaldehyde in the cytosol. Dichloromethane chloride-lyase (chloride-hydrolysing), encoded by BD37_RS06805 or BD37_RS02915 or WP_000281680.1.
- formaldehyde + Mycothiol + Nicotinamide adenine dinucleotide <-> proton + Nicotinamide adenine dinucleotide - reduced + S-Formylmycothiol in the cytosol. formaldehyde:NAD+ oxidoreductase (mycothiol-formylating), encoded by BD37_RS05120 or WP_000799956.1.
- 5,6-Dihydro-5-fluorouracil + Water <-> alpha-Fluoro-beta-ureidopropionic acid + proton in the cytosol. 5,6-dihydro-5-fluorouracil amidohydrolase, encoded by BD37_RS01185.
- 5-Deoxy-5-fluorocytidine + Water + proton <-> 5-Deoxy-5-fluorouridine + Ammonium in the cytosol. 5-deoxy-5-fluorocytidine aminohydrolase, encoded by BD37_RS22050.
- Water + N-Formimino-L-aspartate <-> N-Formyl-L-aspartate + Ammonium in the cytosol. N-Formimino-L-aspartate iminohydrolase, encoded by BD37_RS22115.
- 5-Fluorodeoxyuridine + ATP <-> 5-Fluorodeoxyuridine monophosphate + ADP in the cytosol. ATP:5-fluorodeoxyuridine 5-phosphotransferase, encoded by WP_001173673.1.
- 5-Fluorouridine + ATP <-> 5-Fluorouridine monophosphate + ADP in the cytosol. ATP:5-fluorouridine 5-phosphotransferase, encoded by BD37_RS08070 or WP_000808389.1.
- 5-Fluorouracil + proton + 5-Phospho-alpha-D-ribose 1-diphosphate <-> 5-Fluorouridine monophosphate + Diphosphate in the cytosol. 5-fluorouridine monophosphate:diphosphate phospho-alpha-D-ribosyl-transferase, encoded by BD37_RS10265 or WP_000334221.1.
- ATP + Guanidinoethyl methyl phosphate <-> ADP + proton + N-Phosphoguanidinoethyl methyl phosphate in the cytosol. ATP:guanidinoethyyl-methyl-phosphate phosphotransferase, encoded by BD37_RS09435 or WP_000529576.1.
- 3-Hydroxyaminophenol <-> Aminohydroquinone in the cytosol. 3-(hydroxyamino)phenol hydroxymutase, encoded by WP_010904532.1.
- 4-Hydroxybenzoylformate + proton <-> 4-Hydroxybenzaldehyde (iJN746) + Carbon dioxide in the cytosol. 4-Hydroxybenzoylformate carboxy-lyase, encoded by BD37_RS13395.
- Chloral Hydrate + proton + Nicotinamide adenine dinucleotide - reduced -> Trichloroethanol + Water + Nicotinamide adenine dinucleotide in the cytosol. Trichloroethanol:NAD+ Oxidoreductase (EC 1.1.1.1), encoded by BD37_RS16730 or BD37_RS15280 or BD37_RS00660 or BD37_RS23075 or BD37_RS04170. KEGG R07105.
- 2-Hydroxy-4-hydroxymethyl-benzaldehyde + Water + Nicotinamide adenine dinucleotide <-> 4-Hydroxymethylsalicylate + 2 proton + Nicotinamide adenine dinucleotide - reduced in the cytosol. 4-Hydroxymethylsalicylaldehyde: NAD+ Oxidoreductase, encoded by BD37_RS05120 or WP_000799956.1.
- 1-Hydroxy-2-naphthaldehyde + Water + Nicotinamide adenine dinucleotide <-> 1-Hydroxy-2-naphthoate + 2 proton + Nicotinamide adenine dinucleotide - reduced in the cytosol. 1-Hydroxy-2-naphthaldehyde: NAD+ Oxidoreductase, encoded by BD37_RS05120 or WP_000799956.1.
- 6-Oxo-2-hydroxycyclohexane-1-carboxyl-CoA + Water <-> 3-Hydroxypimelyl-CoA + proton in the cytosol. 2-hydroxy-6-oxocyclohexane-1-carbonyl-CoA hydrolase (decyclizing), encoded by BD37_RS22925 or BD37_RS11215.
- 4-Hydroxy-5-phenyltetrahydro-1,3-oxazin-2-one + Nicotinamide adenine dinucleotide <-> 5-Phenyl-1,3-oxazinane-2,4-dione + proton + Nicotinamide adenine dinucleotide - reduced in the cytosol. 4-hydroxy-5-phenyltetrahydro-1,3-oxazin-2-one:NAD+ oxidoreductase, encoded by BD37_RS00660 or BD37_RS16730 or BD37_RS15280 or BD37_RS04170 or BD37_RS23075.
- 3-Isopropylbut-3-enoyl-CoA + Water <-> 3-Isopropylbut-3-enoic acid + Coenzyme A + 2 proton in the cytosol. 3-Isopropylbut-3-enoyl-CoA thioesterase, encoded by BD37_RS11215 or BD37_RS22925.
- 2-Oxocyclohexane-1-carbonyl-CoA + Water <-> 2 proton + Pimeloyl-CoA in the cytosol. 2-Ketocyclohexane-1-carboxyl-CoA Hydrolase, encoded by BD37_RS11215 or BD37_RS22925.
- ATP + Deoxy-5-methylcytidylate <-> 5-Methyldeoxycytidine diphosphate + ADP in the cytosol. ATP:5-methyldeoxycytidine-5-phosphate phosphotransferase, encoded by WP_000224573.1.
- Water + 2-Hydroxy-3-methylbenzaldehyde + Nicotinamide adenine dinucleotide <-> 3-Methylsalicylate + 2 proton + Nicotinamide adenine dinucleotide - reduced in the cytosol. 3-Methylsalicylaldehyde: NAD+ Oxidoreductase, encoded by WP_000799956.1 or BD37_RS05120.
- 1-Naphthaldehyde + Water + Nicotinamide adenine dinucleotide <-> alpha-Naphthoic acid + 2 proton + Nicotinamide adenine dinucleotide - reduced in the cytosol. 1-Naphthaldehyde: NAD+ Oxidoreductase, encoded by BD37_RS05120 or WP_000799956.1.
- 2-Naphthaldehyde + Water + Nicotinamide adenine dinucleotide <-> beta-Naphthoic acid + 2 proton + Nicotinamide adenine dinucleotide - reduced in the cytosol. 2-Naphthaldehyde: NAD+ Oxidoreductase, encoded by BD37_RS05120 or WP_000799956.1.
- Water + Penicillin <-> proton + Penicilloic acid in the cytosol. Penicillin hydrolase, encoded by BD37_RS01185.
- Water + Penicillin G -> Benzylpenicilloic acid + proton in the cytosol. Penicillin G Hydrolase, encoded by BD37_RS01185.
- 2-Phenyl-1,3-propanediol monocarbamate + Nicotinamide adenine dinucleotide <-> 3-Carbamoyl-2-phenylpropionaldehyde + proton + Nicotinamide adenine dinucleotide - reduced in the cytosol. 2-phenyl-1,3-propanediol monocarbamate:NAD+ oxidoreductase, encoded by BD37_RS04170 or BD37_RS23075 or BD37_RS00660 or BD37_RS16730 or BD37_RS15280.
- Nicotinamide adenine dinucleotide + trans-3-Chloro-2-propene-1-ol <-> proton + Nicotinamide adenine dinucleotide - reduced + trans-3-Chloroallyl aldehyde in the cytosol. trans-3-Chloro-2-propene-1-ol:NAD+ oxidoreductase, encoded by BD37_RS23075 or BD37_RS04170 or BD37_RS15280 or BD37_RS16730 or BD37_RS00660.
- 6-Thioinosine 5-monophosphate + Water + Nicotinamide adenine dinucleotide <-> 6-Thioxanthine 5-monophosphate + proton + Nicotinamide adenine dinucleotide - reduced in the cytosol. 6-thioinosine 5-monophosphate:NAD+ oxidoreductase, encoded by WP_001299507.1.
- ATP + Viomycin <-> ADP + proton + O-Phosphoviomycin in the cytosol. ATP:viomycin O-phosphotransferase, encoded by BD37_RS01740 or BD37_RS18780 or WP_000002907.1 or WP_000024297.1.

Genes: WP_001283490.1, BD37_RS09995, BD37_RS16730, BD37_RS15280, BD37_RS00660, BD37_RS23075, BD37_RS04170, BD37_RS05120, WP_000799956.1, WP_001094279.1, BD37_RS09060, BD37_RS11300, WP_001303591.1, BD37_RS11305, WP_072140340.1, BD37_RS06805, BD37_RS02915, WP_000281680.1, BD37_RS01185, BD37_RS22050, BD37_RS22115, WP_001173673.1, BD37_RS08070, WP_000808389.1, BD37_RS10265, WP_000334221.1, BD37_RS09435, WP_000529576.1, WP_010904532.1, BD37_RS13395, BD37_RS22940, WP_001013510.1, BD37_RS22925, BD37_RS11215, WP_000224573.1, WP_001299507.1, BD37_RS01740, BD37_RS18780, WP_000002907.1, WP_000024297.1

Subsystem: Xenobiotics metabolism